Streptomycin biosynthesis in an organism or community that the file does not name
Subsystem of MEint11576 (celawson87/reverseEcology), a genome-scale metabolic model of an organism or community that the file does not name. It holds 5 reactions and 5 genes.
The model file names no subsystems; reactions are grouped by the subsystem or pathway that their identifiers have in BiGG, VMH, KEGG or MetaCyc, so a group may be only a fragment of its pathway.

reaction | equation | compartment | EC | gene rule | PMID
rxn01675_c: dTTP:alpha-D-glucose-1-phosphate thymidylyltransferase | Glucose-1-phosphate + TTP <=> PPi + dTDPglucose | cytosol | 2.7.7.24 | MEint11576_CDS_1817 | -
rxn01997_c: dTDPglucose 4,6-hydro-lyase | dTDPglucose => H2O + dTDP-4-oxo-6-deoxy-D-glucose | cytosol | 4.2.1.46 | MEint11576_CDS_1815 | -
rxn02000_c: dTDP-4-dehydro-6-deoxy-D-glucose 3,5-epimerase | dTDP-4-oxo-6-deoxy-D-glucose <=> dTDP-4-oxo-L-rhamnose | cytosol | 5.1.3.13 | MEint11576_CDS_1816 | -
rxn02003_c: dTDP-6-deoxy-L-mannose:NADP+ 4-oxidoreductase | NADP + dTDP-rhamnose <=> NADPH + H+ + dTDP-4-oxo-L-rhamnose | cytosol | 1.1.1.133 | MEint11576_CDS_1814 | -
rxn00883_c: 1D-myo-Inositol 3-phosphate phosphahydrolase | H2O + Inositol 3-phosphate => Phosphate + H+ + L-Inositol | cytosol | 3.1.3.25 | MEint11576_CDS_1626 | -

Genes: MEint11576_CDS_1817, MEint11576_CDS_1626, MEint11576_CDS_1815, MEint11576_CDS_1816, MEint11576_CDS_1814